Pathway: Biosynthesis of nucleotide sugars - Allobrachymonas wangyanguii
KEGG pathway bwn01250
Organism: Allobrachymonas wangyanguii (Prokaryotes > Bacteria > Betaproteobacteria > Allobrachymonas)
Genes are placed on KEGG's reference pathway by orthology. The organism may not use every step.
Only part of this genome's gene assignments is listed here.
Class: Pathway map

UDP-MurNAc biosynthesis, Fru-6P => UDP-MurNAc (module M00995, complete in this genome)
(1) D-Fructose 6-phosphate => D-Glucosamine 6-phosphate. L-Glutamine + D-Fructose 6-phosphate <=> L-Glutamate + D-Glucosamine 6-phosphate (R00768, EC 2.6.1.16). Catalysed by glutamine---fructose-6-phosphate transaminase (isomerizing): glmS (ACI3EV_09700).
(2) D-Glucosamine 6-phosphate => alpha-D-Glucosamine 1-phosphate. Reaction R02060.
(3) alpha-D-Glucosamine 1-phosphate => N-Acetyl-alpha-D-glucosamine 1-phosphate. Acetyl-CoA + alpha-D-Glucosamine 1-phosphate <=> CoA + N-Acetyl-alpha-D-glucosamine 1-phosphate (R05332, EC 2.3.1.157). Catalysed by bifunctional UDP-N-acetylglucosamine pyrophosphorylase / glucosamine-1-phosphate N-acetyltransferase: glmU (ACI3EV_09675).
(4) N-Acetyl-alpha-D-glucosamine 1-phosphate => UDP-N-acetyl-alpha-D-glucosamine. UTP + N-Acetyl-alpha-D-glucosamine 1-phosphate <=> Diphosphate + UDP-N-acetyl-alpha-D-glucosamine (R00416, EC 2.7.7.23). Catalysed by bifunctional UDP-N-acetylglucosamine pyrophosphorylase / glucosamine-1-phosphate N-acetyltransferase: glmU.
(5) UDP-N-acetyl-alpha-D-glucosamine => UDP-N-acetyl-3-(1-carboxyvinyl)-D-glucosamine. Phosphoenolpyruvate + UDP-N-acetyl-alpha-D-glucosamine <=> UDP-N-acetyl-3-(1-carboxyvinyl)-D-glucosamine + Orthophosphate (R00660, EC 2.5.1.7). Catalysed by UDP-N-acetylglucosamine 1-carboxyvinyltransferase: murA (ACI3EV_05760).
(6) UDP-N-acetyl-3-(1-carboxyvinyl)-D-glucosamine => UDP-N-acetylmuramate. UDP-N-acetylmuramate + NAD+ <=> UDP-N-acetyl-3-(1-carboxyvinyl)-D-glucosamine + NADH + H+ (R03191, EC 1.3.1.98). Catalysed by UDP-N-acetylmuramate dehydrogenase: murB (ACI3EV_08360). Alternatively: UDP-N-acetylmuramate + NADP+ <=> UDP-N-acetyl-3-(1-carboxyvinyl)-D-glucosamine + NADPH + H+ (R03192, EC 1.3.1.98). Catalysed by UDP-N-acetylmuramate dehydrogenase: murB.

CMP-KDO biosynthesis, ribulose-5P => CMP-KDO (module M00063, complete in this genome)
(1) D-Ribulose 5-phosphate => D-Arabinose 5-phosphate. Reaction R01530.
(2) D-Arabinose 5-phosphate => 3-Deoxy-D-manno-octulosonate 8-phosphate. 3-Deoxy-D-manno-octulosonate 8-phosphate + Orthophosphate <=> Phosphoenolpyruvate + D-Arabinose 5-phosphate + H2O (R03254, EC 2.5.1.55). Catalysed by 2-dehydro-3-deoxyphosphooctonate aldolase (KDO 8-P synthase): kdsA (ACI3EV_02245).
(3) 3-Deoxy-D-manno-octulosonate 8-phosphate => 3-Deoxy-D-manno-octulosonate. 3-Deoxy-D-manno-octulosonate 8-phosphate + H2O <=> 3-Deoxy-D-manno-octulosonate + Orthophosphate (R03350, EC 3.1.3.45). Catalysed by 3-deoxy-D-manno-octulosonate 8-phosphate phosphatase (KDO 8-P phosphatase): ACI3EV_10905.
(4) 3-Deoxy-D-manno-octulosonate => CMP-3-deoxy-D-manno-octulosonate. CTP + 3-Deoxy-D-manno-octulosonate <=> Diphosphate + CMP-3-deoxy-D-manno-octulosonate (R03351, EC 2.7.7.38). Catalysed by 3-deoxy-manno-octulosonate cytidylyltransferase (CMP-KDO synthetase): kdsB (ACI3EV_02425).

dTDP-L-Rha biosynthesis, Glc-1P => dTDP-L-Rha (module M00793, complete in this genome)
(1) D-Glucose 1-phosphate => dTDP-glucose. Reaction R02328.
(2) dTDP-glucose => dTDP-4-oxo-6-deoxy-D-glucose. dTDP-glucose <=> dTDP-4-oxo-6-deoxy-D-glucose + H2O (R06513, EC 4.2.1.46). Catalysed by dTDP-glucose 4,6-dehydratase: rfbB (ACI3EV_01690).
(3) dTDP-4-oxo-6-deoxy-D-glucose => dTDP-4-dehydro-beta-L-rhamnose. Reaction R06514.
(4) dTDP-4-dehydro-beta-L-rhamnose => dTDP-L-rhamnose. dTDP-L-rhamnose + NADP+ <=> dTDP-4-dehydro-beta-L-rhamnose + NADPH + H+ (R02777, EC 1.1.1.133). Catalysed by dTDP-4-dehydrorhamnose reductase: rfbD (ACI3EV_01695).

Further reactions
  D-glycero-beta-D-manno-Heptose 1,7-bisphosphate => D-glycero-beta-D-manno-Heptose 1-phosphate. D-glycero-beta-D-manno-Heptose 1,7-bisphosphate + H2O <=> D-glycero-beta-D-manno-Heptose 1-phosphate + Orthophosphate (R05647, EC 3.1.3.82). Catalysed by D-glycero-D-manno-heptose 1,7-bisphosphate phosphatase: gmhB (ACI3EV_03005).
  D-glycero-alpha-D-manno-Heptose 1,7-bisphosphate => D-glycero-alpha-D-manno-Heptose 1-phosphate. D-glycero-alpha-D-manno-Heptose 1,7-bisphosphate + H2O <=> D-glycero-alpha-D-manno-Heptose 1-phosphate + Orthophosphate (R09771, EC 3.1.3.83). Catalysed by D-glycero-D-manno-heptose 1,7-bisphosphate phosphatase: gmhB.
  N-Acetylmuramic acid 6-phosphate => N-Acetylmuramate. N-Acetylmuramic acid 6-phosphate + H2O <=> N-Acetylmuramate + Orthophosphate (R11785, EC 3.1.3.105). Catalysed by N-acetyl-D-muramate 6-phosphate phosphatase: gph (ACI3EV_04250).
  D-Glucose 1-phosphate => UDP-glucose. UTP + D-Glucose 1-phosphate <=> Diphosphate + UDP-glucose (R00289, EC 2.7.7.9). Catalysed by UTP--glucose-1-phosphate uridylyltransferase: galU (ACI3EV_01680).
  UDP-glucose <=> UDP-alpha-D-galactose (R00291, EC 5.1.3.2). Catalysed by UDP-glucose 4-epimerase: galE (ACI3EV_10725).
  alpha-D-Glucose 6-phosphate <=> D-Fructose 6-phosphate (R13199, EC 5.3.1.9). Catalysed by glucose-6-phosphate isomerase: pgi (ACI3EV_01635), pgi (ACI3EV_02150).

Modules complete in this genome
  CMP-KDO biosynthesis, ribulose-5P => CMP-KDO (M00063)
  dTDP-L-Rha biosynthesis, Glc-1P => dTDP-L-Rha (M00793)
  UDP-GlcNAc biosynthesis, prokaryotes, Fru-6P => UDP-GlcNAc (M00909)
  UDP-MurNAc biosynthesis, Fru-6P => UDP-MurNAc (M00995)
  UDP-MurNAc biosynthesis, anhMurNAc => UDP-MurNAc (M00996)
